Metabolic pathways - Acidovorax temperans (part 3 of 8)
KEGG pathway atem01100
Organism: Acidovorax temperans (Prokaryotes > Bacteria > Betaproteobacteria > Acidovorax)
Projected from a reference pathway through KEGG orthologs, so not all of it need apply to this organism.

## UDP-MurNAc biosynthesis, Fru-6P => UDP-MurNAc (module M00995, complete in this genome)
Step 4: N-Acetyl-alpha-D-glucosamine 1-phosphate <=> UDP-N-acetyl-alpha-D-glucosamine. UTP + N-Acetyl-alpha-D-glucosamine 1-phosphate <=> Diphosphate + UDP-N-acetyl-alpha-D-glucosamine (R00416, EC 2.7.7.23). Catalysed by bifunctional UDP-N-acetylglucosamine pyrophosphorylase / glucosamine-1-phosphate N-acetyltransferase: glmU.
Step 5: UDP-N-acetyl-alpha-D-glucosamine <=> UDP-N-acetyl-3-(1-carboxyvinyl)-D-glucosamine. Phosphoenolpyruvate + UDP-N-acetyl-alpha-D-glucosamine <=> UDP-N-acetyl-3-(1-carboxyvinyl)-D-glucosamine + Orthophosphate (R00660, EC 2.5.1.7). Catalysed by UDP-N-acetylglucosamine 1-carboxyvinyltransferase: murA (PQV96_03935).
Step 6: UDP-N-acetyl-3-(1-carboxyvinyl)-D-glucosamine <=> UDP-N-acetylmuramate. UDP-N-acetylmuramate + NAD+ <=> UDP-N-acetyl-3-(1-carboxyvinyl)-D-glucosamine + NADH + H+ (R03191, EC 1.3.1.98). Catalysed by UDP-N-acetylmuramate dehydrogenase: murB (PQV96_07650). Alternatively: UDP-N-acetylmuramate + NADP+ <=> UDP-N-acetyl-3-(1-carboxyvinyl)-D-glucosamine + NADPH + H+ (R03192, EC 1.3.1.98). Catalysed by UDP-N-acetylmuramate dehydrogenase: murB.

## Tryptophan biosynthesis, chorismate => tryptophan (module M00023, complete in this genome)
Step 1: Chorismate <=> Anthranilate. Chorismate + Ammonia <=> Anthranilate + Pyruvate + H2O (R00985, EC 4.1.3.27). Catalysed by anthranilate synthase component I: trpE (PQV96_01660); anthranilate synthase component II: PQV96_01670. Alternatively: Chorismate + L-Glutamine <=> Anthranilate + Pyruvate + L-Glutamate (R00986, EC 4.1.3.27). Catalysed by anthranilate synthase component I: trpE; anthranilate synthase component II: PQV96_01670.
Step 2: Anthranilate <=> N-(5-Phospho-D-ribosyl)anthranilate. N-(5-Phospho-D-ribosyl)anthranilate + Diphosphate <=> Anthranilate + 5-Phospho-alpha-D-ribose 1-diphosphate (R01073, EC 2.4.2.18). Catalysed by anthranilate phosphoribosyltransferase: trpD (PQV96_01675).
Step 3: N-(5-Phospho-D-ribosyl)anthranilate <=> 1-(2-Carboxyphenylamino)-1-deoxy-D-ribulose 5-phosphate (R03509, EC 5.3.1.24). Catalysed by phosphoribosylanthranilate isomerase: PQV96_15775.
Step 4: 1-(2-Carboxyphenylamino)-1-deoxy-D-ribulose 5-phosphate <=> Indoleglycerol phosphate. 1-(2-Carboxyphenylamino)-1-deoxy-D-ribulose 5-phosphate <=> Indoleglycerol phosphate + CO2 + H2O (R03508, EC 4.1.1.48). Catalysed by indole-3-glycerol phosphate synthase: trpC (PQV96_01685).
Step 5: Indoleglycerol phosphate <=> L-Tryptophan. L-Serine + Indoleglycerol phosphate <=> L-Tryptophan + D-Glyceraldehyde 3-phosphate + H2O (R02722, EC 4.2.1.20). Catalysed by tryptophan synthase alpha chain: trpA (PQV96_15785); tryptophan synthase beta chain: trpB (PQV96_15780).

## Ornithine biosynthesis, glutamate => ornithine (module M00028, complete in this genome)
Step 1: L-Glutamate <=> N-Acetyl-L-glutamate. Acetyl-CoA + L-Glutamate <=> CoA + N-Acetyl-L-glutamate (R00259, EC 2.3.1.1). Catalysed by glutamate N-acetyltransferase / amino-acid N-acetyltransferase: argJ (PQV96_16530); amino-acid N-acetyltransferase: argA (PQV96_11105).
Step 2: N-Acetyl-L-glutamate <=> N-Acetyl-L-glutamate 5-phosphate. ATP + N-Acetyl-L-glutamate <=> ADP + N-Acetyl-L-glutamate 5-phosphate (R02649, EC 2.7.2.8). Catalysed by acetylglutamate kinase: argB (PQV96_17590).
Step 3: N-Acetyl-L-glutamate 5-phosphate <=> N-Acetyl-L-glutamate 5-semialdehyde. N-Acetyl-L-glutamate 5-semialdehyde + Orthophosphate + NADP+ <=> N-Acetyl-L-glutamate 5-phosphate + NADPH + H+ (R03443, EC 1.2.1.38). Catalysed by N-acetyl-gamma-glutamyl-phosphate reductase: argC (PQV96_00155), argC (PQV96_16830).
Step 4: N-Acetyl-L-glutamate 5-semialdehyde <=> N-Acetylornithine. N-Acetylornithine + 2-Oxoglutarate <=> N-Acetyl-L-glutamate 5-semialdehyde + L-Glutamate (R02283, EC 2.6.1.11). Catalysed by acetylornithine/N-succinyldiaminopimelate aminotransferase: PQV96_13595.
Step 5: N-Acetylornithine <=> L-Ornithine. N-Acetylornithine + H2O <=> Acetate + L-Ornithine (R00669, EC 3.5.1.16). Catalysed by acetylornithine deacetylase: argE (PQV96_18325). Alternatively: N-Acetylornithine + L-Glutamate <=> L-Ornithine + N-Acetyl-L-glutamate (R02282, EC 2.3.1.35). Catalysed by glutamate N-acetyltransferase / amino-acid N-acetyltransferase: argJ.

## Pyrimidine degradation, uracil => beta-alanine, thymine => 3-aminoisobutanoate (module M00046, complete in this genome)
Step 1: Uracil <=> 5,6-Dihydrouracil. 5,6-Dihydrouracil + NAD+ <=> Uracil + NADH + H+ (R00977, EC 1.3.1.1). Catalysed by dihydropyrimidine dehydrogenase (NAD+) subunit PreT: PQV96_16800; dihydropyrimidine dehydrogenase (NAD+) subunit PreA: preA (PQV96_16795).
Step 2: 5,6-Dihydrouracil <=> 3-Ureidopropionate. 5,6-Dihydrouracil + H2O <=> 3-Ureidopropionate (R02269, EC 3.5.2.2). Catalysed by dihydropyrimidinase: hydA (PQV96_16785).
Step 3: 3-Ureidopropionate <=> beta-Alanine. 3-Ureidopropionate + H2O <=> beta-Alanine + CO2 + Ammonia (R00905, EC 3.5.1.6). Catalysed by beta-ureidopropionase / N-carbamoyl-L-amino-acid hydrolase: uraD (PQV96_13880), PQV96_16780.
Step 4: New starting compound: Thymine <=> (R)-5,6-Dihydrothymine. (R)-5,6-Dihydrothymine + NAD+ <=> Thymine + NADH + H+ (R11026, EC 1.3.1.1). Catalysed by dihydropyrimidine dehydrogenase (NAD+) subunit PreT: PQV96_16800; dihydropyrimidine dehydrogenase (NAD+) subunit PreA: preA.
Step 5: (R)-5,6-Dihydrothymine <=> (R)-3-Ureidoisobutyrate. (R)-5,6-Dihydrothymine + H2O <=> (R)-3-Ureidoisobutyrate (R03055, EC 3.5.2.2). Catalysed by dihydropyrimidinase: hydA.
Step 6: (R)-3-Ureidoisobutyrate <=> (R)-3-Amino-2-methylpropanoate. (R)-3-Ureidoisobutyrate + H2O <=> (R)-3-Amino-2-methylpropanoate + CO2 + Ammonia (R04666, EC 3.5.1.6). Catalysed by beta-ureidopropionase / N-carbamoyl-L-amino-acid hydrolase: uraD, PQV96_16780.

## Glyoxylate cycle (module M00012, complete in this genome)
Step 1: Acetyl-CoA + Oxaloacetate <=> Citrate. Reaction R00351 (PQV96_12480, prpC), as in step 1 of module M00009.
Step 2: Citrate <=> cis-Aconitate. Reaction R01325 (PQV96_13660, acnB), as in step 2 of module M00009.
Step 3: cis-Aconitate <=> Isocitrate. Reaction R01900 (PQV96_13660, acnB), as in step 2 of module M00009.
Step 4: Isocitrate <=> Glyoxylate. Isocitrate <=> Succinate + Glyoxylate (R00479, EC 4.1.3.1). Catalysed by isocitrate/methylisocitrate lyase: aceA.
Step 5: Acetyl-CoA + Glyoxylate <=> (S)-Malate. (S)-Malate + CoA <=> Acetyl-CoA + H2O + Glyoxylate (R00472, EC 2.3.3.9). Catalysed by malate synthase: PQV96_01490.
Step 6: (S)-Malate <=> Oxaloacetate. Reaction R00342 (PQV96_12445), as in step 10 of module M00009.

## Threonine biosynthesis, aspartate => homoserine => threonine (module M00018, complete in this genome)
Step 1: L-Aspartate <=> 4-Phospho-L-aspartate. Reaction R00480 (PQV96_08905), as in step 1 of module M00016.
Step 2: 4-Phospho-L-aspartate <=> L-Aspartate 4-semialdehyde. Reaction R02291 (asd), as in step 2 of module M00016.
Step 3: L-Aspartate 4-semialdehyde <=> L-Homoserine. L-Homoserine + NAD+ <=> L-Aspartate 4-semialdehyde + NADH + H+ (R01773, EC 1.1.1.3). Catalysed by homoserine dehydrogenase: PQV96_15660, PQV96_21055. Alternatively: L-Homoserine + NADP+ <=> L-Aspartate 4-semialdehyde + NADPH + H+ (R01775, EC 1.1.1.3). Catalysed by homoserine dehydrogenase: PQV96_15660, PQV96_21055.
Step 4: L-Homoserine <=> O-Phospho-L-homoserine. ATP + L-Homoserine <=> ADP + O-Phospho-L-homoserine (R01771, EC 2.7.1.39). Catalysed by homoserine kinase type II: PQV96_15300.
Step 5: O-Phospho-L-homoserine <=> L-Threonine. O-Phospho-L-homoserine + H2O <=> L-Threonine + Orthophosphate (R01466, EC 4.2.3.1). Catalysed by threonine synthase: thrC (PQV96_15650).

## Pyrimidine deoxyribonucleotide biosynthesis, UDP => dTTP (module M00938, complete in this genome)
Step 1: UDP <=> dUDP. Reaction R02018 (PQV96_04355, PQV96_18425, PQV96_04350), as in step 7 of module M00053.
Step 2: dUDP <=> dUTP. Reaction R02331 (ndk), as in step 8 of module M00053.
Step 3: dUTP <=> dUMP. dUTP + H2O <=> dUMP + Diphosphate (R02100, EC 3.6.1.23). Catalysed by dUTP diphosphatase: dut (PQV96_04795).
Step 4: dUMP <=> dTMP. dUMP + 5,10-Methylenetetrahydrofolate <=> Dihydrofolate + dTMP (R02101, EC 2.1.1.45). Catalysed by thymidylate synthase: PQV96_05380.
Step 5: dTMP <=> dTDP. ATP + dTMP <=> ADP + dTDP (R02094, EC 2.7.4.9). Catalysed by dTMP kinase: tmk (PQV96_09530).
Step 6: dTDP <=> dTTP. ATP + dTDP <=> ADP + dTTP (R02093, EC 2.7.4.6). Catalysed by nucleoside-diphosphate kinase: ndk.

## Adenine ribonucleotide degradation, AMP => Urate (module M00958, complete in this genome)
Step 1: AMP <=> IMP. Reaction R00181. No gene is listed for this step.
Step 2: IMP <=> Inosine. IMP + H2O <=> Inosine + Orthophosphate (R01126, EC 3.1.3.5). Catalysed by 5'-nucleotidase: PQV96_04040, PQV96_05445; 5'/3'-nucleotidase: surE (PQV96_05145).
Step 3: From the substrate of step 1: AMP <=> Adenosine. AMP + H2O <=> Adenosine + Orthophosphate (R00183, EC 3.1.3.5). Catalysed by 5'-nucleotidase: PQV96_04040, PQV96_05445; 5'/3'-nucleotidase: surE.
Step 4: Adenosine <=> Inosine. Adenosine + H2O <=> Inosine + Ammonia (R01560, EC 3.5.4.4). Catalysed by purine-nucleoside/S-methyl-5'-thioadenosine phosphorylase / adenosine deaminase: PQV96_09680.
Step 5: Inosine <=> Hypoxanthine. Inosine + Orthophosphate <=> Hypoxanthine + alpha-D-Ribose 1-phosphate (R01863, EC 2.4.2.1). Catalysed by purine-nucleoside/S-methyl-5'-thioadenosine phosphorylase / adenosine deaminase: PQV96_09680; purine/pyrimidine-nucleoside phosphorylase: PQV96_07675.
Step 6: Hypoxanthine <=> Xanthine. Hypoxanthine + NAD+ + H2O <=> Xanthine + NADH + H+ (R01768, EC 1.17.1.4). Catalysed by xanthine dehydrogenase small subunit: xdhA (PQV96_13785); xanthine dehydrogenase large subunit: xdhB (PQV96_13790).
Step 7: Xanthine <=> Urate. Xanthine + NAD+ + H2O <=> Urate + NADH + H+ (R02103, EC 1.17.1.4). Catalysed by xanthine dehydrogenase small subunit: xdhA; xanthine dehydrogenase large subunit: xdhB.

## Guanine ribonucleotide biosynthesis, IMP => GDP,GTP (module M00050, complete in this genome)
Step 1: IMP <=> Xanthosine 5'-phosphate. IMP + NAD+ + H2O <=> Xanthosine 5'-phosphate + NADH + H+ (R01130, EC 1.1.1.205). Catalysed by IMP dehydrogenase: guaB (PQV96_06415).
Step 2: Xanthosine 5'-phosphate <=> GMP. ATP + Xanthosine 5'-phosphate + Ammonia <=> AMP + Diphosphate + GMP (R01230, EC 6.3.5.2). Catalysed by GMP synthase (glutamine-hydrolysing): guaA (PQV96_06420). Alternatively: ATP + Xanthosine 5'-phosphate + L-Glutamine + H2O <=> AMP + Diphosphate + GMP + L-Glutamate (R01231, EC 6.3.5.2). Catalysed by GMP synthase (glutamine-hydrolysing): guaA.
Step 3: GMP <=> GDP. ATP + GMP <=> ADP + GDP (R00332, EC 2.7.4.8). Catalysed by guanylate kinase: gmk (PQV96_14970).
Step 4: GDP <=> GTP. ATP + GDP <=> ADP + GTP (R00330, EC 2.7.4.6). Catalysed by nucleoside-diphosphate kinase: ndk.

## Pyrimidine ribonucleotide biosynthesis, UMP => UDP/UTP,CDP/CTP (module M00052, complete in this genome)
Step 1: UMP <=> UDP. ATP + UMP <=> ADP + UDP (R00158, EC 2.7.4.22). Catalysed by uridylate kinase: pyrH (PQV96_05515).
Step 2: UDP <=> UTP. ATP + UDP <=> ADP + UTP (R00156, EC 2.7.4.6). Catalysed by nucleoside-diphosphate kinase: ndk.
Step 3: UTP <=> CTP. ATP + UTP + Ammonia <=> ADP + Orthophosphate + CTP (R00571, EC 6.3.4.2). Catalysed by CTP synthase: PQV96_04785. Alternatively: ATP + UTP + L-Glutamine + H2O <=> ADP + Orthophosphate + CTP + L-Glutamate (R00573, EC 6.3.4.2). Catalysed by CTP synthase: PQV96_04785.
Step 4: CTP <=> CDP. ATP + CDP <=> ADP + CTP (R00570, EC 2.7.4.6). Catalysed by nucleoside-diphosphate kinase: ndk.

## Histidine degradation, histidine => N-formiminoglutamate => glutamate (module M00045, complete in this genome)
Step 1: L-Histidine <=> Urocanate. L-Histidine <=> Urocanate + Ammonia (R01168, EC 4.3.1.3). Catalysed by histidine ammonia-lyase: hutH (PQV96_12000).
Step 2: Urocanate <=> 4-Imidazolone-5-propanoate. 4-Imidazolone-5-propanoate <=> Urocanate + H2O (R02914, EC 4.2.1.49). Catalysed by urocanate hydratase: PQV96_11995.
Step 3: 4-Imidazolone-5-propanoate <=> N-Formimino-L-glutamate. 4-Imidazolone-5-propanoate + H2O <=> N-Formimino-L-glutamate (R02288, EC 3.5.2.7). Catalysed by imidazolonepropionase: hutI (PQV96_11980).
Step 4: N-Formimino-L-glutamate <=> N-Formyl-L-glutamate. N-Formimino-L-glutamate + H2O <=> N-Formyl-L-glutamate + Ammonia (R02286, EC 3.5.3.13). Catalysed by formimidoylglutamate deiminase: PQV96_11975.
Step 5: N-Formyl-L-glutamate <=> L-Glutamate. N-Formyl-L-glutamate + H2O <=> Formate + L-Glutamate (R00525, EC 3.5.1.68). Catalysed by N-formylglutamate deformylase: hutG (PQV96_11970).

## Pantothenate biosynthesis, valine/L-aspartate => pantothenate (module M00119, complete in this genome)
Step 1: L-Valine <=> 3-Methyl-2-oxobutanoic acid. Reaction R01214 (PQV96_19655), as in step 5 of module M00019.
Step 2: 3-Methyl-2-oxobutanoic acid <=> 2-Dehydropantoate. 5,10-Methylenetetrahydrofolate + 3-Methyl-2-oxobutanoic acid + H2O <=> Tetrahydrofolate + 2-Dehydropantoate (R01226, EC 2.1.2.11). Catalysed by 3-methyl-2-oxobutanoate hydroxymethyltransferase: panB (PQV96_14270).
Step 3: 2-Dehydropantoate <=> (R)-Pantoate. (R)-Pantoate + NADP+ <=> 2-Dehydropantoate + NADPH + H+ (R02472, EC 1.1.1.169). Catalysed by 2-dehydropantoate 2-reductase: PQV96_19675.
Step 4: New starting compound: L-Aspartate <=> beta-Alanine. L-Aspartate <=> beta-Alanine + CO2 (R00489, EC 4.1.1.11). Catalysed by aspartate 1-decarboxylase: PQV96_14195.
Step 5: (R)-Pantoate + beta-Alanine <=> Pantothenate. ATP + (R)-Pantoate + beta-Alanine <=> AMP + Diphosphate + Pantothenate (R02473, EC 6.3.2.1). Catalysed by pantoate--beta-alanine ligase: panC (PQV96_06795), panC (PQV96_14275).

## Coenzyme A biosynthesis, pantothenate => CoA (module M00120, complete in this genome)
Step 1: Pantothenate <=> D-4'-Phosphopantothenate. ATP + Pantothenate <=> ADP + D-4'-Phosphopantothenate (R03018, EC 2.7.1.33). Catalysed by type III pantothenate kinase: PQV96_17705.
Step 2: D-4'-Phosphopantothenate <=> (R)-4'-Phosphopantothenoyl-L-cysteine. CTP + D-4'-Phosphopantothenate + L-Cysteine <=> CMP + Diphosphate + (R)-4'-Phosphopantothenoyl-L-cysteine (R04231, EC 6.3.2.5). Catalysed by phosphopantothenoylcysteine decarboxylase / phosphopantothenate---cysteine ligase: coaBC (PQV96_04790).
Step 3: (R)-4'-Phosphopantothenoyl-L-cysteine <=> Pantetheine 4'-phosphate. (R)-4'-Phosphopantothenoyl-L-cysteine <=> Pantetheine 4'-phosphate + CO2 (R03269, EC 4.1.1.36). Catalysed by phosphopantothenoylcysteine decarboxylase / phosphopantothenate---cysteine ligase: coaBC.
Step 4: Pantetheine 4'-phosphate <=> Dephospho-CoA. ATP + Pantetheine 4'-phosphate <=> Diphosphate + Dephospho-CoA (R03035, EC 2.7.7.3). Catalysed by pantetheine-phosphate adenylyltransferase: coaD (PQV96_15405).
Step 5: Dephospho-CoA <=> CoA. ATP + Dephospho-CoA <=> ADP + CoA (R00130, EC 2.7.1.24). Catalysed by dephospho-CoA kinase: coaE (PQV96_16505).

## Biotin biosynthesis, pimeloyl-ACP/CoA => biotin (module M00123, complete in this genome)
Step 1: Pimeloyl-[acyl-carrier protein] <=> 8-Amino-7-oxononanoate. Pimeloyl-[acyl-carrier protein] + L-Alanine <=> 8-Amino-7-oxononanoate + Acyl-carrier protein + CO2 (R10124, EC 2.3.1.47). Catalysed by 8-amino-7-oxononanoate synthase: bioF (PQV96_12195), bioF (PQV96_14210).
Step 2: New starting compound: Pimeloyl-CoA <=> 8-Amino-7-oxononanoate. Pimeloyl-CoA + L-Alanine <=> 8-Amino-7-oxononanoate + CoA + CO2 (R03210, EC 2.3.1.47). Catalysed by 8-amino-7-oxononanoate synthase: bioF.
Step 3: 8-Amino-7-oxononanoate <=> 7,8-Diaminononanoate. S-Adenosyl-L-methionine + 8-Amino-7-oxononanoate <=> S-Adenosyl-4-methylthio-2-oxobutanoate + 7,8-Diaminononanoate (R03231, EC 2.6.1.62). Catalysed by adenosylmethionine---8-amino-7-oxononanoate aminotransferase: bioA (PQV96_12190), bioA (PQV96_14200).
Step 4: 7,8-Diaminononanoate <=> Dethiobiotin. ATP + 7,8-Diaminononanoate + CO2 <=> ADP + Orthophosphate + Dethiobiotin (R03182, EC 6.3.3.3). Catalysed by dethiobiotin synthetase: bioD (PQV96_12200), bioD (PQV96_14205).
Step 5: Dethiobiotin <=> Biotin. Dethiobiotin + Sulfur donor + 2 S-Adenosyl-L-methionine + 2 e- + 2 H+ <=> Biotin + 2 L-Methionine + 2 5'-Deoxyadenosine (R01078, EC 2.8.1.6). Catalysed by biotin synthase: bioB (PQV96_09050).

## Denitrification, nitrate => nitrogen (module M00529, complete in this genome)
Step 1: Nitrate <=> Nitrite. Nitrite + Acceptor + H2O <=> Nitrate + Reduced acceptor (R00798, EC 1.7.99.-). Catalysed by nitrate reductase / nitrite oxidoreductase, alpha subunit: PQV96_18455; nitrate reductase / nitrite oxidoreductase, beta subunit: narH (PQV96_18450); assimilatory nitrate reductase catalytic subunit: PQV96_12765; nitrate reductase gamma subunit: narI (PQV96_18440).
Step 2: Nitrite <=> Nitric oxide. Nitric oxide + H2O + Ferricytochrome c <=> Nitrite + Ferrocytochrome c + H+ (R00783, EC 1.7.2.1). Catalysed by nitrite reductase (NO-forming) / hydroxylamine reductase: PQV96_09415. Alternatively: Nitric oxide + H2O + Oxidized azurin <=> Nitrite + Reduced azurin + H+ (R00785, EC 1.7.2.1). Catalysed by nitrite reductase (NO-forming) / hydroxylamine reductase: PQV96_09415.
Step 3: Nitric oxide <=> Nitrous oxide. 2 Nitric oxide + 2 Ferrocytochrome c + 2 H+ <=> Nitrous oxide + 2 Ferricytochrome c + H2O (R00294, EC 1.7.2.5). Catalysed by nitric oxide reductase subunit C: PQV96_17605; nitric oxide reductase subunit B: PQV96_17610.
Step 4: Nitrous oxide <=> Nitrogen. Nitrogen + 2 Ferricytochrome c + H2O <=> Nitrous oxide + 2 Ferrocytochrome c + 2 H+ (R02804, EC 1.7.2.4). Catalysed by nitrous-oxide reductase: nosZ (PQV96_13685).

## Molybdenum cofactor biosynthesis, GTP => molybdenum cofactor (module M00880, complete in this genome)
Step 1: GTP <=> (8S)-3',8-Cyclo-7,8-dihydroguanosine 5'-triphosphate. GTP + S-Adenosyl-L-methionine + Reduced acceptor <=> (8S)-3',8-Cyclo-7,8-dihydroguanosine 5'-triphosphate + 5'-Deoxyadenosine + L-Methionine + Acceptor (R09394, EC 4.1.99.22). Catalysed by GTP 3',8-cyclase: moaA (PQV96_10365).
Step 2: (8S)-3',8-Cyclo-7,8-dihydroguanosine 5'-triphosphate <=> Precursor Z. (8S)-3',8-Cyclo-7,8-dihydroguanosine 5'-triphosphate + H2O <=> Precursor Z + Diphosphate (R11372, EC 4.6.1.17). Catalysed by cyclic pyranopterin monophosphate synthase: moaC (PQV96_00220).
Step 3: Precursor Z <=> Molybdopterin. Precursor Z + 2 Thiocarboxy-[sulfur-carrier protein] <=> Molybdopterin + 2 Sulfur-carrier protein (R09395, EC 2.8.1.12). Catalysed by molybdopterin synthase catalytic subunit: PQV96_04405.
Step 4: Molybdopterin <=> Adenylated molybdopterin. ATP + Molybdopterin <=> Diphosphate + Adenylated molybdopterin (R09726, EC 2.7.7.75). Catalysed by molybdopterin adenylyltransferase: mog (PQV96_12835).
Step 5: Adenylated molybdopterin <=> Molybdoenzyme molybdenum cofactor. Adenylated molybdopterin + Molybdate <=> Molybdoenzyme molybdenum cofactor + AMP + H2O (R09735, EC 2.10.1.1). Catalysed by molybdopterin molybdotransferase: PQV96_10375, PQV96_15640.

## Adenine ribonucleotide biosynthesis, IMP => ADP,ATP (module M00049, complete in this genome)
Step 1: IMP <=> N6-(1,2-Dicarboxyethyl)-AMP. GTP + IMP + L-Aspartate <=> GDP + Orthophosphate + N6-(1,2-Dicarboxyethyl)-AMP (R01135, EC 6.3.4.4). Catalysed by adenylosuccinate synthase: PQV96_05245.
Step 2: N6-(1,2-Dicarboxyethyl)-AMP <=> AMP. N6-(1,2-Dicarboxyethyl)-AMP <=> Fumarate + AMP (R01083, EC 4.3.2.2). Catalysed by adenylosuccinate lyase: purB.
Step 3: AMP <=> ADP. ATP + AMP <=> 2 ADP (R00127, EC 2.7.4.3). Catalysed by adenylate kinase: adk (PQV96_09255).
Step 4: ADP <=> ATP. ATP + NDP <=> ADP + Nucleoside triphosphate (R00331, EC 2.7.4.6). Catalysed by nucleoside-diphosphate kinase: ndk.

## CMP-KDO biosynthesis, ribulose-5P => CMP-KDO (module M00063, complete in this genome)
Step 1: D-Ribulose 5-phosphate <=> D-Arabinose 5-phosphate. D-Arabinose 5-phosphate <=> D-Ribulose 5-phosphate (R01530, EC 5.3.1.13). Catalysed by arabinose-5-phosphate isomerase: PQV96_00740.
Step 2: D-Arabinose 5-phosphate <=> 3-Deoxy-D-manno-octulosonate 8-phosphate. 3-Deoxy-D-manno-octulosonate 8-phosphate + Orthophosphate <=> Phosphoenolpyruvate + D-Arabinose 5-phosphate + H2O (R03254, EC 2.5.1.55). Catalysed by 2-dehydro-3-deoxyphosphooctonate aldolase (KDO 8-P synthase): kdsA (PQV96_04780).
Step 3: 3-Deoxy-D-manno-octulosonate 8-phosphate <=> 3-Deoxy-D-manno-octulosonate. 3-Deoxy-D-manno-octulosonate 8-phosphate + H2O <=> 3-Deoxy-D-manno-octulosonate + Orthophosphate (R03350, EC 3.1.3.45). Catalysed by 3-deoxy-D-manno-octulosonate 8-phosphate phosphatase (KDO 8-P phosphatase): PQV96_00735.
Step 4: 3-Deoxy-D-manno-octulosonate <=> CMP-3-deoxy-D-manno-octulosonate. CTP + 3-Deoxy-D-manno-octulosonate <=> Diphosphate + CMP-3-deoxy-D-manno-octulosonate (R03351, EC 2.7.7.38). Catalysed by 3-deoxy-manno-octulosonate cytidylyltransferase (CMP-KDO synthetase): kdsB (PQV96_09250).

## Benzene/toluene degradation, benzene => catechol / toluene => 3-methylcatechol (module M00547, complete in this genome)
Step 1: Benzene <=> cis-1,2-Dihydrobenzene-1,2-diol. Benzene + Oxygen + NADH + H+ <=> cis-1,2-Dihydrobenzene-1,2-diol + NAD+ (R03543, EC 1.14.12.3). Catalysed by benzene/toluene/chlorobenzene dioxygenase subunit alpha: PQV96_18710; benzene/toluene/chlorobenzene dioxygenase subunit beta: PQV96_18705; benzene/toluene/chlorobenzene dioxygenase ferredoxin component: PQV96_18700; benzene/toluene/chlorobenzene dioxygenase ferredoxin reductase component: PQV96_18695.
Step 2: cis-1,2-Dihydrobenzene-1,2-diol <=> Catechol. cis-1,2-Dihydrobenzene-1,2-diol + NAD+ <=> Catechol + NADH + H+ (R00812, EC 1.3.1.19). Catalysed by cis-1,2-dihydrobenzene-1,2-diol/chlorobenzene dihydrodiol dehydrogenase: bphB (PQV96_18690).
Step 3: New starting compound: Toluene <=> Toluene-cis-dihydrodiol. Toluene + Oxygen + NADH + H+ <=> Toluene-cis-dihydrodiol + NAD+ (R03559, EC 1.14.12.11). Catalysed by benzene/toluene/chlorobenzene dioxygenase subunit alpha: PQV96_18710; benzene/toluene/chlorobenzene dioxygenase subunit beta: PQV96_18705; benzene/toluene/chlorobenzene dioxygenase ferredoxin component: PQV96_18700; benzene/toluene/chlorobenzene dioxygenase ferredoxin reductase component: PQV96_18695.
Step 4: Toluene-cis-dihydrodiol <=> 2,3-Dihydroxytoluene. Toluene-cis-dihydrodiol + NAD+ <=> 2,3-Dihydroxytoluene + NADH + H+ (R04088, EC 1.3.1.19). Catalysed by cis-1,2-dihydrobenzene-1,2-diol/chlorobenzene dihydrodiol dehydrogenase: bphB.

## Glycine cleavage system (module M00621, complete in this genome)
Step 1: Glycine + Lipoylprotein <=> [Protein]-S8-aminomethyldihydrolipoyllysine + CO2 (R03425, EC 1.4.4.2). Catalysed by glycine cleavage system P protein (glycine dehydrogenase): gcvP (PQV96_11265).
Step 2: [Protein]-S8-aminomethyldihydrolipoyllysine + Tetrahydrofolate <=> Dihydrolipoylprotein + 5,10-Methylenetetrahydrofolate + Ammonia (R04125, EC 2.1.2.10). Catalysed by glycine cleavage system T protein (aminomethyltransferase): gcvT (PQV96_11255).
Step 3: Dihydrolipoylprotein <=> Lipoylprotein. Dihydrolipoylprotein + NAD+ <=> Lipoylprotein + NADH + H+ (R03815, EC 1.8.1.4). Catalysed by dihydrolipoyl dehydrogenase: lpdA, PQV96_10755.
Step 4: From the substrate of step 2: Glycine + Tetrahydrofolate <=> Ammonia + 5,10-Methylenetetrahydrofolate. Glycine + Tetrahydrofolate + NAD+ <=> 5,10-Methylenetetrahydrofolate + Ammonia + CO2 + NADH + H+ (R01221, EC 1.4.1.27). Catalysed by glycine cleavage system P protein (glycine dehydrogenase): gcvP; dihydrolipoyl dehydrogenase: lpdA, PQV96_10755; glycine cleavage system T protein (aminomethyltransferase): gcvT; glycine cleavage system H protein: gcvH (PQV96_11260).

## Leucine biosynthesis, 2-oxoisovalerate => 2-oxoisocaproate (module M00432, complete in this genome)
Step 1: 3-Methyl-2-oxobutanoic acid + Acetyl-CoA <=> alpha-Isopropylmalate. alpha-Isopropylmalate + CoA <=> Acetyl-CoA + 3-Methyl-2-oxobutanoic acid + H2O (R01213, EC 2.3.3.13). Catalysed by 2-isopropylmalate synthase: PQV96_10235, leuA (PQV96_20965).
Step 2: alpha-Isopropylmalate => (2R,3S)-3-Isopropylmalate. alpha-Isopropylmalate <=> 2-Isopropylmaleate + H2O (R03968, EC 4.2.1.33). Catalysed by 3-isopropylmalate/(R)-2-methylmalate dehydratase large subunit: leuC (PQV96_15740); 3-isopropylmalate/(R)-2-methylmalate dehydratase small subunit: leuD (PQV96_15750). Then: (2R,3S)-3-Isopropylmalate <=> 2-Isopropylmaleate + H2O (R04001, EC 4.2.1.33). Catalysed by 3-isopropylmalate/(R)-2-methylmalate dehydratase large subunit: leuC; 3-isopropylmalate/(R)-2-methylmalate dehydratase small subunit: leuD.
Step 3: (2R,3S)-3-Isopropylmalate <=> 4-Methyl-2-oxopentanoate. (2R,3S)-3-Isopropylmalate + NAD+ <=> (2S)-2-Isopropyl-3-oxosuccinate + NADH + H+ (R04426, EC 1.1.1.85). Catalysed by 3-isopropylmalate dehydrogenase: leuB (PQV96_15755). Then: 4-Methyl-2-oxopentanoate + CO2 <=> (2S)-2-Isopropyl-3-oxosuccinate (R01652). Non-enzymatic.

## Fatty acid biosynthesis, initiation (module M00082, complete in this genome)
Step 1: Acetyl-CoA <=> Malonyl-CoA. ATP + Acetyl-CoA + HCO3- <=> ADP + Orthophosphate + Malonyl-CoA (R00742, EC 6.4.1.2). Catalysed by acetyl-CoA carboxylase, biotin carboxylase subunit: accC (PQV96_04325); acetyl-CoA carboxylase carboxyl transferase subunit alpha: PQV96_12040; acetyl-CoA carboxylase carboxyl transferase subunit beta: accD (PQV96_15790); acetyl-CoA carboxylase biotin carboxyl carrier protein: accB (PQV96_04320); acetyl-CoA/propionyl-CoA/long-chain acyl-CoA carboxylase, biotin carboxylase, biotin carboxyl carrier protein: PQV96_13970.
Step 2: Malonyl-CoA <=> Malonyl-[acyl-carrier protein]. Malonyl-CoA + Acyl-carrier protein <=> CoA + Malonyl-[acyl-carrier protein] (R01626, EC 2.3.1.39). Catalysed by [acyl-carrier-protein] S-malonyltransferase: fabD (PQV96_15920).
Step 3: From the substrate of step 1: Acetyl-CoA <=> Acetyl-[acyl-carrier protein]. Reaction R01624. No gene is listed for this step.
Step 4: Acetyl-[acyl-carrier protein] + Malonyl-[acyl-carrier protein] <=> Acetoacetyl-[acp]. Reaction R04355 (fabB, fabF), as in step 1 of module M00083.
Alternative to steps 3-4: Acetyl-CoA + Malonyl-[acyl-carrier protein] <=> Acetoacetyl-[acp]. Acetyl-CoA + Malonyl-[acyl-carrier protein] <=> Acetoacetyl-[acp] + CoA + CO2 (R10707, EC 2.3.1.180). Catalysed by 3-oxoacyl-[acyl-carrier-protein] synthase III: PQV96_15925.

## dTDP-L-Rha biosynthesis, Glc-1P => dTDP-L-Rha (module M00793, complete in this genome)
Step 1: D-Glucose 1-phosphate <=> dTDP-glucose. dTTP + D-Glucose 1-phosphate <=> Diphosphate + dTDP-glucose (R02328, EC 2.7.7.24). Catalysed by glucose-1-phosphate thymidylyltransferase: rfbA (PQV96_17675).
Step 2: dTDP-glucose <=> dTDP-4-oxo-6-deoxy-D-glucose. dTDP-glucose <=> dTDP-4-oxo-6-deoxy-D-glucose + H2O (R06513, EC 4.2.1.46). Catalysed by dTDP-glucose 4,6-dehydratase: rfbB (PQV96_17685).
Step 3: dTDP-4-oxo-6-deoxy-D-glucose <=> dTDP-4-dehydro-beta-L-rhamnose (R06514, EC 5.1.3.13). Catalysed by dTDP-4-dehydrorhamnose 3,5-epimerase: rfbC (PQV96_17670).
Step 4: dTDP-4-dehydro-beta-L-rhamnose <=> dTDP-L-rhamnose. dTDP-L-rhamnose + NADP+ <=> dTDP-4-dehydro-beta-L-rhamnose + NADPH + H+ (R02777, EC 1.1.1.133). Catalysed by dTDP-4-dehydrorhamnose reductase: rfbD (PQV96_17680).

## Lipoic acid biosynthesis, plants and bacteria, octanoyl-ACP => dihydrolipoyl-E2/H (module M00881, complete in this genome)
Step 1: Octanoyl-[acp] <=> [Lipoyl-carrier protein E2]-N6-octanoyl-L-lysine. Octanoyl-[acp] + Lipoyl-carrier protein E2 <=> [Lipoyl-carrier protein E2]-N6-octanoyl-L-lysine + Acyl-carrier protein (R12427, EC 2.3.1.181). Catalysed by lipoyl(octanoyl) transferase: lipB (PQV96_19050).
Step 2: [Lipoyl-carrier protein E2]-N6-octanoyl-L-lysine <=> Enzyme N6-(dihydrolipoyl)lysine. [Lipoyl-carrier protein E2]-N6-octanoyl-L-lysine + [Fe-S] cluster scaffold protein carrying a [4Fe-4S]2+ cluster + 2 S-Adenosyl-L-methionine + 2 Reduced [2Fe-2S] ferredoxin + 8 H+ <=> Enzyme N6-(dihydrolipoyl)lysine + [Fe-S] cluster scaffold protein + 2 Hydrogen sulfide + 4 Fe2+ + 2 L-Methionine + 2 5'-Deoxyadenosine + 2 Oxidized [2Fe-2S] ferredoxin (R12423, EC 2.8.1.8). Catalysed by lipoyl synthase: lipA (PQV96_19055).
Step 3: From the substrate of step 1: Octanoyl-[acp] <=> [Glycine cleavage system H]-N6-octanoyl-L-lysine. Octanoyl-[acp] + Glycine cleavage system H <=> [Glycine cleavage system H]-N6-octanoyl-L-lysine + Acyl-carrier protein (R12428, EC 2.3.1.181). Catalysed by lipoyl(octanoyl) transferase: lipB.
Step 4: [Glycine cleavage system H]-N6-octanoyl-L-lysine <=> Dihydrolipoylprotein. [Glycine cleavage system H]-N6-octanoyl-L-lysine + [Fe-S] cluster scaffold protein carrying a [4Fe-4S]2+ cluster + 2 S-Adenosyl-L-methionine + 2 Reduced [2Fe-2S] ferredoxin + 8 H+ <=> Dihydrolipoylprotein + [Fe-S] cluster scaffold protein + 2 Hydrogen sulfide + 4 Fe2+ + 2 L-Methionine + 2 5'-Deoxyadenosine + 2 Oxidized [2Fe-2S] ferredoxin (R12424, EC 2.8.1.8). Catalysed by lipoyl synthase: lipA.

## Guanine ribonucleotide degradation, GMP => Urate (module M00959, complete in this genome)
Step 1: GMP <=> Guanosine. GMP + H2O <=> Guanosine + Orthophosphate (R01227, EC 3.1.3.5). Catalysed by 5'-nucleotidase: PQV96_04040, PQV96_05445; 5'/3'-nucleotidase: surE.
Step 2: Guanosine <=> Guanine. Guanosine + Orthophosphate <=> Guanine + alpha-D-Ribose 1-phosphate (R02147, EC 2.4.2.1). Catalysed by purine-nucleoside/S-methyl-5'-thioadenosine phosphorylase / adenosine deaminase: PQV96_09680; purine/pyrimidine-nucleoside phosphorylase: PQV96_07675.
Step 3: Guanine <=> Xanthine. Guanine + H2O <=> Xanthine + Ammonia (R01676, EC 3.5.4.3). Catalysed by guanine deaminase: guaD (PQV96_13740).
Step 4: Xanthine <=> Urate. Reaction R02103 (xdhA, xdhB), as in step 7 of module M00958.

## UDP-MurNAc biosynthesis, anhMurNAc => UDP-MurNAc (module M00996, complete in this genome)
Step 1: 1,6-Anhydro-N-acetyl-beta-muramate <=> N-Acetylmuramic acid 6-phosphate. ATP + 1,6-Anhydro-N-acetyl-beta-muramate + H2O <=> ADP + N-Acetylmuramic acid 6-phosphate (R12755, EC 2.7.1.170). Catalysed by anhydro-N-acetylmuramic acid kinase: PQV96_03585.
Step 2: N-Acetylmuramic acid 6-phosphate <=> N-Acetylmuramate. N-Acetylmuramic acid 6-phosphate + H2O <=> N-Acetylmuramate + Orthophosphate (R11785, EC 3.1.3.105). Catalysed by N-acetyl-D-muramate 6-phosphate phosphatase: gph (PQV96_08420).
Step 3: N-Acetylmuramate <=> N-Acetylmuramic acid alpha-1-phosphate. N-Acetylmuramate + ATP <=> N-Acetylmuramic acid alpha-1-phosphate + ADP (R11024, EC 2.7.1.221). Catalysed by N-acetylmuramate 1-kinase: PQV96_00095.
Step 4: N-Acetylmuramic acid alpha-1-phosphate <=> UDP-N-acetylmuramate. N-Acetylmuramic acid alpha-1-phosphate + UTP <=> UDP-N-acetylmuramate + Diphosphate (R11025, EC 2.7.7.99). Catalysed by N-acetyl-alpha-D-muramate 1-phosphate uridylyltransferase: PQV96_01165.

## Serine biosynthesis, glycerate-3P => serine (module M00020, complete in this genome)
Step 1: 3-Phospho-D-glycerate <=> 3-Phosphonooxypyruvate. 3-Phospho-D-glycerate + NAD+ <=> 3-Phosphonooxypyruvate + NADH + H+ (R01513, EC 1.1.1.95). Catalysed by D-3-phosphoglycerate dehydrogenase / 2-oxoglutarate reductase: PQV96_09275, serA (PQV96_16345).
Step 2: 3-Phosphonooxypyruvate <=> O-Phospho-L-serine. O-Phospho-L-serine + 2-Oxoglutarate <=> 3-Phosphonooxypyruvate + L-Glutamate (R04173, EC 2.6.1.52). Catalysed by phosphoserine aminotransferase: serC (PQV96_08400).
Step 3: O-Phospho-L-serine <=> L-Serine. O-Phospho-L-serine + H2O <=> L-Serine + Orthophosphate (R00582, EC 3.1.3.3). Catalysed by phosphoserine phosphatase: serB (PQV96_12290).

## Phenylalanine biosynthesis, chorismate => phenylpyruvate => phenylalanine (module M00024, complete in this genome)
Step 1: Chorismate <=> Prephenate (R01715, EC 5.4.99.5). Catalysed by chorismate mutase / prephenate dehydratase: pheA (PQV96_08395).
